Protein modification in Homo sapiens
Subsystem of blankName (saracardoso/Metabolic_Models), a genome-scale metabolic model of Homo sapiens. It holds 8 reactions and 205 genes.

reaction | equation | compartment | EC | gene rule | PMID
MAR07624 | [protein]-omega-N-(ADP-D-ribosyl)-L-arginine + H2O => [protein]-L-arginine + ADP-ribose | cytosol | 3.2.2.19 | ADPRH | -
MAR07622 | [protein]-L-arginine + H2O => [protein]-L-citrulline + NH4+ | cytosol | 3.5.3.15 | PADI2 or PADI3 or PADI1 or PADI4 or PADI6 | - Closed in the default model.
MAR09735 | [protein]-L-citrulline + H2O => [protein] + citrulline | cytosol | - | - | - Closed in the default model.
MAR07282 | [protein] + asparagine => [protein]-L-asparagine + H2O | cytosol | - | - | - Closed in the default model.
MAR07621 | [protein] + arginine => [protein]-L-arginine + H2O | cytosol | - | - | -
MAR07626 | H2O + N(omega)-(ADP-D-ribosyl)-L-arginine => ADP-ribose + arginine | cytosol | 3.2.2.19 | ADPRH | -
MAR07617 | [protein]-L-tyrosine + ATP => [protein]-tyrosine-phosphate + ADP + H+ | cytosol | 2.7.10.1, 2.7.10.2, 2.7.12.1, 2.7.12.2 | (ERBB2 and EGFR) or (MAP2K2 and MAP2K1) or (PTK2B and EPHA1 and LCK) or (FLT4 and KDR) or FGR or MATK or DYRK4 or BTK or FYN or CLK1 or INSRR or MUSK or MAP2K3 or EPHA3 or ROS1 or STYK1 or TNK2 or LTK or ERBB3 or MAP2K4 or TIE1 or FGFR2 or FGFR3 or TESK2 or EPHA8 or TXK or MAP2K7 or FGFR1 or EPHA6 or TYRO3 or JAK2 or ABL1 or PTK6 or HCK or BMX or FLT1 or CSK or DYRK1B or TYK2 or JAK3 or MET or EPHB6 or TESK1 or MAP2K6 or FRK or PTK7 or TTK or CLK4 or ITK or PDGFRB or ZAP70 or EPHA4 or TEK or FLT3 or SRMS or DYRK2 or EPHB2 or PDGFRA or EPHA7 or TEC or BLK or MAP2K5 or IGF1R or NTRK3 or LMTK3 or EPHA2 or ABL2 or DYRK3 or EPHA5 or NTRK2 or FER or MERTK or EPHB1 or KIT or DYRK1A or FGFR4 or JAK1 or DDR2 or RYK or MST1R or LMTK2 or SYK or RET or AXL or SPRYD3 or PBK or ROR2 or PTK2 or ALK or INSR or PEAK1 or TNK1 or YES1 or CLK2 or ERBB4 or CLK3 or FES or CSF1R or EPHB3 or EPHA10 or ROR1 or EPHB4 or SRC or NTRK1 or DDR1 or INSL3 or LYN or PRAG1 | - Closed in the default model.
MAR07618 | [protein]-tyrosine-phosphate + H2O => [protein]-L-tyrosine + Pi | cytosol | 3.1.3.48 | PTPRN or PTPRU or EYA2 or PTPN3 or PTPN21 or PTPN18 or PTPN23 or CDC14A or DUSP13B or PTPRH or PTPRC or CDC14B or DUSP12 or SSH1 or PTPN4 or MTMR3 or CDKN3 or CDC25B or EYA1 or PTPRS or PTPRZ1 or DUSP3 or PTPMT1 or PTPN5 or DUSP16 or PTPN6 or PTP4A1 or EYA4 or EPM2A or DUSP22 or DNAJC6 or DUSP1 or DUSP4 or PTPRB or PTPN12 or STYXL1 or DUSP9 or PTPRE or PTPRA or DUSP26 or PTPN22 or DUSP5 or DUSP6 or SSH2 or PTPRF or DUSP10 or ACP1 or PTPN7 or DUSP11 or PTPRG or PTPRJ or DUSP15 or PTPRO or PTPN14 or PTPRK or PTPRR or PTPRD or PTPRN2 or DUSP2 or PTPDC1 or EYA3 or CDC25C or DUSP23 or DUSP19 or PTPN13 or CDC25A or DUSP7 or DUSP18 or PTPN9 or FRMPD2 or SSH3 or PTPRM or PTPN2 or PTPN11 or PTP4A2 or PTP4A3 or DUSP8 or DUSP28 or DUSP29 or DUSP21 or PTPRT or PTPN1 or STYXL2 or CHMP4A or TPTE or DUSP14 | - Closed in the default model.

Genes: ERBB2, EGFR, MAP2K2, MAP2K1, PTK2B, EPHA1, LCK, FLT4, KDR, FGR, MATK, DYRK4, BTK, FYN, CLK1, INSRR, MUSK, MAP2K3, EPHA3, ROS1, STYK1, TNK2, LTK, ERBB3, MAP2K4, TIE1, FGFR2, FGFR3, TESK2, EPHA8, TXK, MAP2K7, FGFR1, EPHA6, TYRO3, JAK2, ABL1, PTK6, HCK, BMX, FLT1, CSK, DYRK1B, TYK2, JAK3, MET, EPHB6, TESK1, MAP2K6, FRK, PTK7, TTK, CLK4, ITK, PDGFRB, ZAP70, EPHA4, TEK, FLT3, SRMS, DYRK2, EPHB2, PDGFRA, EPHA7, TEC, BLK, MAP2K5, IGF1R, NTRK3, LMTK3, EPHA2, ABL2, DYRK3, EPHA5, NTRK2, FER, MERTK, EPHB1, KIT, DYRK1A, FGFR4, JAK1, DDR2, RYK, MST1R, LMTK2, SYK, RET, AXL, SPRYD3, PBK, ROR2, PTK2, ALK, INSR, PEAK1, TNK1, YES1, CLK2, ERBB4, CLK3, FES, CSF1R, EPHB3, EPHA10, ROR1, EPHB4, SRC, NTRK1, DDR1, INSL3, LYN, PRAG1, PTPRN, PTPRU, EYA2, PTPN3, PTPN21, PTPN18, PTPN23, CDC14A, DUSP13B, PTPRH, PTPRC, CDC14B, DUSP12, SSH1, PTPN4, MTMR3, CDKN3, CDC25B, EYA1, PTPRS, PTPRZ1, DUSP3, PTPMT1, PTPN5, DUSP16, PTPN6, PTP4A1, EYA4, EPM2A, DUSP22, DNAJC6, DUSP1, DUSP4, PTPRB, PTPN12, STYXL1, DUSP9, PTPRE, PTPRA, DUSP26, PTPN22, DUSP5, DUSP6, SSH2, PTPRF, DUSP10, ACP1, PTPN7, DUSP11, PTPRG, PTPRJ, DUSP15, PTPRO, PTPN14, PTPRK, PTPRR, PTPRD, PTPRN2, DUSP2, PTPDC1, EYA3, CDC25C, DUSP23, DUSP19, PTPN13, CDC25A, DUSP7, DUSP18, PTPN9, FRMPD2, SSH3, PTPRM, PTPN2, PTPN11, PTP4A2, PTP4A3, DUSP8, DUSP28, DUSP29, DUSP21, PTPRT, PTPN1, STYXL2, CHMP4A, TPTE, DUSP14, PADI2, PADI3, PADI1, PADI4, PADI6, ADPRH